Pathway: Glutathione metabolism - Campylobacter jejuni 4031
KEGG pathway cjx00480
Organism: Campylobacter jejuni 4031 (Prokaryotes > Bacteria > Campylobacterota > Campylobacter)
Genes are placed on KEGG's reference pathway by orthology. The organism may not use every step.
Only part of this genome's gene assignments is listed here.
Class: Metabolism > Metabolism of other amino acids

Reactions:
5-Oxoproline => L-Glutamate. ATP + 5-Oxoproline + 2 H2O <=> ADP + Orthophosphate + L-Glutamate (R00251, EC 3.5.2.9). Catalysed by 5-oxoprolinase (ATP-hydrolysing) subunit A: BN867_15080.
Cys-Gly => Glycine + L-Cysteine. Cys-Gly + H2O <=> L-Cysteine + Glycine (R00899, EC 3.4.11.1). Catalysed by leucyl aminopeptidase: BN867_09150.
R-S-Cysteinylglycine => S-Substituted L-cysteine + Glycine. R-S-Cysteinylglycine + H2O <=> S-Substituted L-cysteine + Glycine (R04951, EC 3.4.11.1). Catalysed by leucyl aminopeptidase: BN867_09150.
NADP+ => NADPH. Isocitrate + NADP+ <=> 2-Oxoglutarate + CO2 + NADPH + H+ (R00267, EC 1.1.1.42). Catalysed by isocitrate dehydrogenase: Isocitrate (BN867_05410).
